A KEGG organism pathway
Organism: Vibrio sp. J383 (Prokaryotes > Bacteria > other Gammaproteobacteria > Vibrio)
Projected from a reference pathway through KEGG orthologs, so not all of it need apply to this organism.
Only part of this genome's gene assignments is listed here.

Reactions:
- L-Tyrosine => L-Tyrosyl-tRNA(Tyr). ATP + L-Tyrosine + tRNA(Tyr) <=> AMP + Diphosphate + L-Tyrosyl-tRNA(Tyr) (R02918, EC 6.1.1.1). Catalysed by tyrosyl-tRNA synthetase: tyrS (M4S28_14460).
- L-Arginine => L-Arginyl-tRNA(Arg). ATP + L-Arginine + tRNA(Arg) <=> AMP + Diphosphate + L-Arginyl-tRNA(Arg) (R03646, EC 6.1.1.19). Catalysed by arginyl-tRNA synthetase: argS (M4S28_13010).
- L-Asparagine => L-Asparaginyl-tRNA(Asn). ATP + L-Asparagine + tRNA(Asn) <=> AMP + Diphosphate + L-Asparaginyl-tRNA(Asn) (R03648, EC 6.1.1.22). Catalysed by asparaginyl-tRNA synthetase: asnS (M4S28_07555).
- L-Cysteine => L-Cysteinyl-tRNA(Cys). ATP + L-Cysteine + tRNA(Cys) <=> AMP + Diphosphate + L-Cysteinyl-tRNA(Cys) (R03650, EC 6.1.1.16). Catalysed by cysteinyl-tRNA synthetase: cysS (M4S28_06720).
- L-Glutamine => Glutaminyl-tRNA. ATP + L-Glutamine + tRNA(Gln) <=> AMP + Diphosphate + Glutaminyl-tRNA (R03652, EC 6.1.1.18). Catalysed by glutaminyl-tRNA synthetase: glnS (M4S28_13150).
- Glycine => Glycyl-tRNA(Gly). ATP + Glycine + tRNA(Gly) <=> AMP + Diphosphate + Glycyl-tRNA(Gly) (R03654, EC 6.1.1.14). Catalysed by glycyl-tRNA synthetase alpha chain: glyQ (M4S28_01400); glycyl-tRNA synthetase beta chain: glyS (M4S28_01395).
- L-Histidine => L-Histidyl-tRNA(His). ATP + L-Histidine + tRNA(His) <=> AMP + Diphosphate + L-Histidyl-tRNA(His) (R03655, EC 6.1.1.21). Catalysed by histidyl-tRNA synthetase: hisS (M4S28_04260).
- L-Isoleucine => L-Isoleucyl-tRNA(Ile). ATP + L-Isoleucine + tRNA(Ile) <=> AMP + Diphosphate + L-Isoleucyl-tRNA(Ile) (R03656, EC 6.1.1.5). Catalysed by isoleucyl-tRNA synthetase: ileS (M4S28_03865).
- L-Leucine => L-Leucyl-tRNA. ATP + L-Leucine + tRNA(Leu) <=> AMP + Diphosphate + L-Leucyl-tRNA (R03657, EC 6.1.1.4). Catalysed by leucyl-tRNA synthetase: leuS (M4S28_04815).
- L-Lysine => L-Lysyl-tRNA. ATP + L-Lysine + tRNA(Lys) <=> AMP + Diphosphate + L-Lysyl-tRNA (R03658, EC 6.1.1.6). Catalysed by lysyl-tRNA synthetase, class II: lysS (M4S28_03775).
- L-Methionyl-tRNA + 10-Formyltetrahydrofolate <=> Tetrahydrofolate + N-Formylmethionyl-tRNA (R03940, EC 2.1.2.9). Catalysed by methionyl-tRNA formyltransferase: fmt (M4S28_01140).
- L-Phenylalanine => L-Phenylalanyl-tRNA(Phe). ATP + L-Phenylalanine + tRNA(Phe) <=> AMP + Diphosphate + L-Phenylalanyl-tRNA(Phe) (R03660, EC 6.1.1.20). Catalysed by phenylalanyl-tRNA synthetase alpha chain: pheS (M4S28_07775); phenylalanyl-tRNA synthetase beta chain: pheT (M4S28_07780).
- L-Serine => L-Seryl-tRNA(Ser). ATP + L-Serine + tRNA(Ser) <=> AMP + Diphosphate + L-Seryl-tRNA(Ser) (R03662, EC 6.1.1.11). Catalysed by seryl-tRNA synthetase: serS (M4S28_06580).
- L-Threonine => L-Threonyl-tRNA(Thr). ATP + L-Threonine + tRNA(Thr) <=> AMP + Diphosphate + L-Threonyl-tRNA(Thr) (R03663, EC 6.1.1.3). Catalysed by threonyl-tRNA synthetase: thrS (M4S28_11075).
- L-Tryptophan => L-Tryptophanyl-tRNA(Trp). ATP + L-Tryptophan + tRNA(Trp) <=> AMP + Diphosphate + L-Tryptophanyl-tRNA(Trp) (R03664, EC 6.1.1.2). Catalysed by tryptophanyl-tRNA synthetase: trpS (M4S28_16240), trpS (M4S28_23700).
- L-Valine => L-Valyl-tRNA(Val). ATP + L-Valine + tRNA(Val) <=> AMP + Diphosphate + L-Valyl-tRNA(Val) (R03665, EC 6.1.1.9). Catalysed by valyl-tRNA synthetase: M4S28_15610.
- L-Aspartate => L-Aspartyl-tRNA(Asp). tRNA(Asp) + L-Aspartate + ATP <=> L-Aspartyl-tRNA(Asp) + Diphosphate + AMP (R05577, EC 6.1.1.12). Catalysed by aspartyl-tRNA synthetase: aspS (M4S28_11880).
- L-Glutamate => L-Glutamyl-tRNA(Glu). tRNA(Glu) + L-Glutamate + ATP <=> L-Glutamyl-tRNA(Glu) + Diphosphate + AMP (R05578, EC 6.1.1.17). Catalysed by glutamyl-tRNA synthetase: gltX (M4S28_05070).
- L-Serine => L-Seryl-tRNA(Sec). ATP + L-Serine + tRNA(Sec) <=> AMP + Diphosphate + L-Seryl-tRNA(Sec) (R08218, EC 6.1.1.11). Catalysed by seryl-tRNA synthetase: serS.

Other genes on the map:
- M4S28_15460: tRNA-Asn [K14220]
- M4S28_01555: tRNA-His [K14226]
- M4S28_05800: tRNA-Tyr [K14236]

This pathway is Aminoacyl-tRNA biosynthesis - Vibrio sp. J383.
KEGG pathway viz00970
Class: Genetic Information Processing > Translation
